One subsystem of 155615.5 (emmamglass/PATHGENN), a genome-scale metabolic model of Fusobacterium nucleatum: 7 reactions and 7 genes.
The model file names no subsystems; reactions are grouped by the subsystem or pathway that their identifiers have in BiGG, VMH, KEGG or MetaCyc, so a group may be only a fragment of its pathway.
The model names genes by KEGG entries, such as fnt:HMPREF0405_01215. These are probably homologs, not this organism's own genes.

1. Acetyl-Coa C-Acyltransferase, Putative / 3-Ketoacyl-Coa Thiolase, Putative, EC 2.3.1.9
   2 Acetyl-CoA <=> CoA + Acetoacetyl-CoA  (cytosol)
   Genes: fnt:HMPREF0405_01215

2. Butanoyl-CoA:oxygen 2-oxidoreductase, EC 1.3.3.6, 1.3.8.1, 1.3.99.-
   FAD + Butyryl-CoA <=> Crotonyl-CoA + FADH2  (cytosol)
   Genes: fnu:FN1424 or fnu:FN1535 or psyt:DSAG12_01122 or fnc:HMPREF0946_00268

3. Probable Enoyl-Coa Hydratase/Isomerase, EC 4.2.1.-, 4.2.1.17, 4.2.1.55
   Crotonyl-CoA + H2O <=> (S)-3-Hydroxybutyryl-CoA  (cytosol)
   Genes: fnc:HMPREF0946_00482

4. Aldehyde:NAD+ oxidoreductase, EC 1.2.1.3, 1.2.1.5
   RCHO + H2O + NAD <=> Fatty acid + NADH + 2 H+  (cytosol)
   Genes: fnt:HMPREF0405_01251

5. Lauroyl-CoA:(acceptor) 2,3-oxidoreductase, EC 1.3.3.6, 1.3.99.-, 1.3.99.13
   (2E)-Dodecenoyl-CoA + FADH2 => Lauroyl-CoA + FAD  (cytosol)
   Genes: psyt:DSAG12_01122

6. Octanoyl-CoA:oxygen 2-oxidoreductase, EC 1.3.3.6, 1.3.99.-, 1.3.99.13
   (2E)-Octenoyl-CoA + FADH2 => Octanoyl-CoA + FAD  (cytosol)
   Genes: psyt:DSAG12_01122

7. Decanoyl-CoA:(acceptor) 2,3-oxidoreductase, EC 1.3.3.6, 1.3.99.-, 1.3.99.13
   (2E)-Decenoyl-CoA + FADH2 => Decanoyl-CoA + FAD  (cytosol)
   Genes: psyt:DSAG12_01122

Genes: fnt:HMPREF0405_01215, fnc:HMPREF0946_00482, fnu:FN1424, fnu:FN1535, psyt:DSAG12_01122, fnc:HMPREF0946_00268, fnt:HMPREF0405_01251

Subsystem: Fatty Acid Degradation